KBase model GCF_000195755.1: Pentose phosphate pathway
Organism: Nitratidesulfovibrio vulgaris str. Hildenborough
6 reactions and 7 genes.
The model file names no subsystems; reactions are grouped by the subsystem or pathway that their identifiers have in BiGG, VMH, KEGG or MetaCyc, so a group may be only a fragment of its pathway.

1. 6-Phospho-D-glucono-1,5-lactone lactonohydrolase (rxn01476_c0), EC 3.1.1.31
   H2O + 6-phospho-D-glucono-1-5-lactone -> H+ + 6-Phospho-D-gluconate  (cytosol)
   Genes: DVU2313

2. sedoheptulose-7-phosphate:D-glyceraldehyde-3-phosphate glyceronetransferase (rxn01333_c0), EC 2.2.1.2
   Glyceraldehyde3-phosphate + Sedoheptulose7-phosphate <-> D-fructose-6-phosphate + D-Erythrose4-phosphate  (cytosol)
   Genes: DVU1658 and DVU2719

3. Sedoheptulose-7-phosphate:D-glyceraldehyde-3-phosphate glycolaldehyde transferase (rxn01200_c0), EC 2.2.1.1
   Glyceraldehyde3-phosphate + Sedoheptulose7-phosphate <-> ribose-5-phosphate + D-Xylulose5-phosphate  (cytosol)
   Genes: DVU2530

4. D-ribose-5-phosphate aldose-ketose-isomerase (rxn00777_c0), EC 5.3.1.6
   ribose-5-phosphate <-> D-Ribulose5-phosphate  (cytosol)
   Genes: DVU1580

5. D-Ribulose-5-phosphate 3-epimerase (rxn01116_c0), EC 5.1.3.1
   D-Ribulose5-phosphate <-> D-Xylulose5-phosphate  (cytosol)
   Genes: DVU2531

6. ATP:D-ribose-5-phosphate diphosphotransferase (rxn00770_c0), EC 2.7.6.1
   ATP + ribose-5-phosphate <-> AMP + H+ + PRPP  (cytosol)
   Genes: DVU1575